myb71_corrected (jotech/gapseq): Carotenoid biosynthesis
Organism: an organism or community that the file does not name
5 reactions and 2 genes.
The model file names no subsystems; reactions are grouped by the subsystem or pathway that their identifiers have in BiGG, VMH, KEGG or MetaCyc, so a group may be only a fragment of its pathway.

reaction | equation | compartment | EC | gene rule | PMID
rxn01489_c0: Geranylgeranyl diphosphate geranylgeranyl diphosphate geranylgeranyltransferase | 2 Geranylgeranyl diphosphate -> PPi + H+ + Prephytoene diphosphate | cytosol_0 | 2.5.1.32, 2.5.1.99 | fig|6666666.289771.peg.1166 | -
rxn02945_c0: prephytoene diphosphate geranylgeranyl diphosphate geranylgeranyltransferase | Prephytoene diphosphate -> PPi + H+ + 15-cis-Phytoene | cytosol_0 | 2.5.1.32 | fig|6666666.289771.peg.1166 | -
rxn05031_c0: prephytoene diphosphate geranylgeranyl diphosphate geranylgeranyltransferase | Prephytoene diphosphate -> PPi + H+ + Phytoene | cytosol_0 | 2.5.1.32 | fig|6666666.289771.peg.1166 | -
rxn04757_c0: violaxanthin-neoxanthin isomerase (epoxide-opening) | Violaxanthin <-> Neoxanthin | cytosol_0 | 5.3.99.9 | fig|6666666.289771.peg.2209 | -
rxn04760_c0: violaxanthin neoxanthin isomerase epoxide opening | 9'-cis-Neoxanthin <-> 9-cis-Violaxanthin | cytosol_0 | 5.3.99.9 | fig|6666666.289771.peg.2209 | -

Genes: fig|6666666.289771.peg.1166, fig|6666666.289771.peg.2209